agita_genomic (mishakula-group/Dechloromonas_agitata_GSM): Valine, leucine and isoleucine degradation;Valine, leucine and isoleucine biosynthesis
Organism: an organism or community that the file does not name
3 reactions and 2 genes.
The model file names no subsystems; reactions are grouped by the subsystem or pathway that their identifiers have in BiGG, VMH, KEGG or MetaCyc, so a group may be only a fragment of its pathway.

1. L-Leucine:2-oxoglutarate aminotransferase, EC 2.6.1.42
   2-Oxoglutarate0 [agitata_c] + L-Leucine0 [agitata_c] + 0.01 agitata_BCTA_glu_h_agitata_c upper bound [fraction_reaction] <-> 4MOP0 [agitata_c] + L-Glutamate0 [agitata_c] + 0.01 agitata_BCTA_glu_h_agitata_c lower bound [fraction_reaction]
   Genes: agitata_NZ_KI912532_1_1054905_1054018 or agitata_NZ_KI912532_1_3609769_3610662

2. L-Valine:2-oxoglutarate aminotransferase, EC 2.6.1.42
   2-Oxoglutarate0 [agitata_c] + L-Valine0 [agitata_c] + 0.01 agitata_BCTA_val_h_agitata_c upper bound [fraction_reaction] <-> 3-Methyl-2-oxobutanoate0 [agitata_c] + L-Glutamate0 [agitata_c] + 0.01 agitata_BCTA_val_h_agitata_c lower bound [fraction_reaction]
   Genes: agitata_NZ_KI912532_1_1054905_1054018 or agitata_NZ_KI912532_1_3609769_3610662

3. L-Isoleucine:2-oxoglutarate aminotransferase, EC 2.6.1.42
   2-Oxoglutarate0 [agitata_c] + L-Isoleucine0 [agitata_c] + 0.01 agitata_BCTA_agitata_c upper bound [fraction_reaction] <-> 3MOP0 [agitata_c] + L-Glutamate0 [agitata_c] + 0.01 agitata_BCTA_agitata_c lower bound [fraction_reaction]
   Genes: agitata_NZ_KI912532_1_1054905_1054018 or agitata_NZ_KI912532_1_3609769_3610662

Genes: agitata_NZ_KI912532_1_1054905_1054018, agitata_NZ_KI912532_1_3609769_3610662